One subsystem of akk_GCF_018847155.1 (Zhangjyfree/fast-mic-manuscript), a genome-scale metabolic model of an organism or community that the file does not name: 3 reactions and 3 genes.

- UDP-2,3-bis(3-hydroxytetradecanoyl)glucosamine + Lipid X <=> UDP + Lipid A disaccharide in the cytosol. UDP-2,3-bis(3-hydroxytetradecanoyl)glucosamine:2,3-bis-(3-hydroxytetradecanoyl)-alpha-D-glucosaminyl-1-phosphate 2,3-bis(3-hydroxytetradecanoyl)-glucosaminyltransferase (EC 2.4.1.182), encoded by NZ_CP072024_1_2233.
- UDP-N-acetylglucosamine + HMA => UDP-3-O-(beta-hydroxymyristoyl)-N-acetylglucosamine + ACP in the cytosol. (R)-3-Hydroxytetradecanoly-[acyl-carrier-protein]:UDP-N-acetyl-glucosamine 3-O-(3-hydroxytetradecanoyl)transferase (EC 2.3.1.129), encoded by NZ_CP072024_1_236.
- H2O + UDP-3-O-(beta-hydroxymyristoyl)-N-acetylglucosamine <=> Acetate + UDP-3-O-(beta-hydroxymyristoyl)-D-glucosamine in the cytosol. UDP-3-O-[(3R)-3-hydroxymyristoyl]-N-acetylglucosamine amidohydrolase (EC 3.5.1.108), encoded by NZ_CP072024_1_2092.

Subsystem: lipid IVA biosynthesis (Vibrio cholerae serogroup O1 El Tor)